A KEGG organism pathway
Organism: Mycobacterium tuberculosis H37Rv (Prokaryotes > Bacteria > Actinomycetota > Mycobacterium) (part 2 of 2)
Derived from the reference map by orthology, which does not show that the pathway is active here.

Further reactions
L-Serine <=> 5,10-Methylenetetrahydromethanopterin. L-Serine + 5,6,7,8-Tetrahydromethanopterin <=> 5,10-Methylenetetrahydromethanopterin + Glycine + H2O (R09099, EC 2.1.2.1). Catalysed by glycine hydroxymethyltransferase: glyA2, glyA1.
2-Phospho-D-glycerate <=> 3-Phospho-D-glycerate (R01518, EC 5.4.2.11). Catalysed by 2,3-bisphosphoglycerate-dependent phosphoglycerate mutase: gpm1 (Rv0489).
alpha-D-Glucose 6-phosphate <=> beta-D-Fructose 6-phosphate (R02740, EC 5.3.1.9). Catalysed by glucose-6-phosphate isomerase: pgi.
S-(Hydroxymethyl)glutathione <=> S-Formylglutathione. S-(Hydroxymethyl)glutathione + NAD+ <=> S-Formylglutathione + NADH + H+ (R06983, EC 1.1.1.284). Catalysed by S-(hydroxymethyl)glutathione dehydrogenase / alcohol dehydrogenase: adhB (Rv0761c).
L-Aspartate 4-semialdehyde <=> (2S,4S)-4-Hydroxy-2,3,4,5-tetrahydrodipicolinate. L-Aspartate 4-semialdehyde + Pyruvate <=> (2S,4S)-4-Hydroxy-2,3,4,5-tetrahydrodipicolinate + H2O (R10147, EC 4.3.3.7). Catalysed by 4-hydroxy-tetrahydrodipicolinate synthase: dapA (Rv2753c).
3-Hydroxypimeloyl-CoA <=> 3-Oxopimeloyl-CoA. 3-Hydroxypimeloyl-CoA + NAD+ <=> 3-Oxopimeloyl-CoA + NADH + H+ (R05305, EC 1.1.1.35). Catalysed by 3-hydroxyacyl-CoA dehydrogenase / enoyl-CoA hydratase / 3-hydroxybutyryl-CoA epimerase: fadB.
3-Oxopimeloyl-CoA <=> Glutaryl-CoA. 3-Oxopimeloyl-CoA + CoA <=> Glutaryl-CoA + Acetyl-CoA (R05586, EC 2.3.1.16). Catalysed by acetyl-CoA acyltransferase: fadA5, fadA6, ltp1.
Urea <=> HCO3- + Ammonia. Urea + 2 H2O <=> HCO3- + 2 Ammonia (R13420, EC 3.5.1.5). Catalysed by urease subunit alpha: ureC (Rv1850); urease subunit beta: ureB (Rv1849); urease subunit gamma: ureA (Rv1848).
Ammonia <=> L-Glutamine. ATP + L-Glutamate + Ammonia <=> ADP + Orthophosphate + L-Glutamine (R00253, EC 6.3.1.2). Catalysed by glutamine synthetase: glnA3 (Rv1878), glnA1 (Rv2220), glnA2 (Rv2222c), glnA4 (Rv2860c).
Acrylic acid <=> Acrylamide. Acrylic acid + Ammonia <=> Acrylamide + H2O (R05551, EC 3.5.1.4). Catalysed by amidase: amiB2 (Rv1263), amiA2 (Rv2363), amiC (Rv2888c), Rv3175, amiD (Rv3375).
3'-Phosphoadenylyl sulfate <=> Adenylyl sulfate. 3'-Phosphoadenylyl sulfate + H2O <=> Adenylyl sulfate + Orthophosphate (R00508, EC 3.1.3.7). Catalysed by 3'(2'), 5'-bisphosphate nucleotidase: cysQ (Rv2131c); bifunctional oligoribonuclease and PAP phosphatase NrnA: Rv2837c.
O-Succinyl-L-homoserine + Hydrogen sulfide <=> L-Homocysteine + Succinate (R01288, EC 2.5.1.48, 2.5.1.-). Catalysed by cystathionine gamma-synthase: metB (Rv1079); O-succinylhomoserine sulfhydrylase: metZ (Rv0391).
Hydrogen sulfide <=> Polysulfide. n Hydrogen sulfide + n Quinone <=> Polysulfide + n Hydroquinone (R10152, EC 1.8.5.4). Catalysed by sulfide:quinone oxidoreductase: Rv0331.
Methanethiol <=> Dimethyl sulfide. S-Adenosyl-L-methionine + Methanethiol <=> S-Adenosyl-L-homocysteine + Dimethyl sulfide (R11546, EC 2.1.1.334). Catalysed by methanethiol S-methyltransferase: Rv3238c.
Thiosulfate <=> Sulfite. Thiosulfate + Cyanide ion <=> Sulfite + Thiocyanate (R01931, EC 2.8.1.1). Catalysed by thiosulfate/3-mercaptopyruvate sulfurtransferase: cysA2 (Rv0815c), sseB (Rv2291), cysA3 (Rv3117), sseA (Rv3283).
D-Glucose 1-phosphate <=> UDP-glucose. UTP + D-Glucose 1-phosphate <=> Diphosphate + UDP-glucose (R00289, EC 2.7.7.9). Catalysed by UTP--glucose-1-phosphate uridylyltransferase: galU (Rv0993).
UDP-glucose <=> UDP-glucuronate. UDP-glucose + H2O + 2 NAD+ <=> UDP-glucuronate + 2 NADH + 2 H+ (R00286, EC 1.1.1.22). Catalysed by UDPglucose 6-dehydrogenase: udgA (Rv0322).
O-Phospho-L-serine <=> L-Serine. O-Phospho-L-serine + H2O <=> L-Serine + Orthophosphate (R00582, EC 3.1.3.3). Catalysed by phosphoserine phosphatase: serB2 (Rv3042c).
Ethanol <=> Acetaldehyde. Ethanol + NADP+ <=> Acetaldehyde + NADPH + H+ (R00746, EC 1.1.1.2). Catalysed by alcohol dehydrogenase (NADP+): adhC (Rv3045).
Ethanol <=> Acetaldehyde. Ethanol + NAD+ <=> Acetaldehyde + NADH + H+ (R00754, EC 1.1.1.1). Catalysed by alcohol dehydrogenase: adhE1 (Rv0162c), adh (Rv1530); S-(hydroxymethyl)glutathione dehydrogenase / alcohol dehydrogenase: adhB; alcohol dehydrogenase, propanol-preferring: adhA (Rv1862).
D-Fructose 1-phosphate <=> Glycerone phosphate. D-Fructose 1-phosphate <=> Glycerone phosphate + D-Glyceraldehyde (R02568, EC 4.1.2.13). Catalysed by fructose-bisphosphate aldolase, class II: fba.
beta-D-Glucose <=> beta-D-Glucose 6-phosphate. ATP + beta-D-Glucose <=> ADP + beta-D-Glucose 6-phosphate (R01600, EC 2.7.1.2). Catalysed by glucokinase: Rv0650.
beta-D-Glucose <=> beta-D-Glucose 6-phosphate. Polyphosphate + beta-D-Glucose <=> Polyphosphate + beta-D-Glucose 6-phosphate (R02187, EC 2.7.1.63). Catalysed by polyphosphate glucokinase: ppgK (Rv2702).
alpha-D-Glucose <=> alpha-D-Glucose 6-phosphate. ATP + alpha-D-Glucose <=> ADP + alpha-D-Glucose 6-phosphate (R01786, EC 2.7.1.2). Catalysed by glucokinase: Rv0650.
alpha-D-Glucose <=> alpha-D-Glucose 6-phosphate. Polyphosphate + alpha-D-Glucose <=> Polyphosphate + alpha-D-Glucose 6-phosphate (R02189, EC 2.7.1.63). Catalysed by polyphosphate glucokinase: ppgK.
D-Glucose 1-phosphate <=> alpha-D-Glucose 6-phosphate (R00959, EC 5.4.2.2). Catalysed by phosphoglucomutase: pgmA (Rv3068c).
Butanal <=> Butanoyl-CoA. Butanal + CoA + NAD+ <=> Butanoyl-CoA + NADH + H+ (R01172, EC 1.2.1.10). Catalysed by acetaldehyde dehydrogenase: hsaG.
Benzoyl phosphate <=> Benzoate. Benzoyl phosphate + H2O <=> Benzoate + Orthophosphate (R01421, EC 3.6.1.7). Catalysed by acylphosphatase: acyP (Rv2922A).
Cholesterol <=> Cholest-4-en-3-one. Cholesterol + Oxygen <=> Cholest-4-en-3-one + Hydrogen peroxide (R01459, EC 1.1.3.6). Catalysed by cholesterol oxidase: choD (Rv3409c).
Cholest-4-en-3-one <=> Delta4-Dafachronic acid. Cholest-4-en-3-one + 6 Reduced ferredoxin + 6 H+ + 3 Oxygen <=> Delta4-Dafachronic acid + 6 Oxidized ferredoxin + 4 H2O (R11357, EC 1.14.15.29). Catalysed by cholest-4-en-3-one 26-monooxygenase: cyp125 (Rv3545c).
Delta4-Dafachronic acid <=> (25S)-3-Oxocholest-4-en-26-oyl-CoA. ATP + Delta4-Dafachronic acid + CoA <=> AMP + Diphosphate + (25S)-3-Oxocholest-4-en-26-oyl-CoA (R10770, EC 6.2.1.42). Catalysed by 3-oxocholest-4-en-26-oate---CoA ligase: fadD19 (Rv3515c).
(25S)-3-Oxocholest-4-en-26-oyl-CoA <=> 3-Oxocholest-4,24-dien-26-oyl-CoA. (25S)-3-Oxocholest-4-en-26-oyl-CoA + Acceptor <=> 3-Oxocholest-4,24-dien-26-oyl-CoA + Reduced acceptor (R13463, EC 1.3.99.-). Catalysed by 3-oxocholest-4-en-26-oyl-CoA dehydrogenase alpha subunit: fadE26 (Rv3504); 3-oxocholest-4-en-26-oyl-CoA dehydrogenase beta subunit: fadE27 (Rv3505).
Cholest-4-en-3-one <=> (25R)-3-Oxocholest-4-en-26-oate. Cholest-4-en-3-one + 6 Reduced [2Fe-2S] ferredoxin + 3 Oxygen <=> (25R)-3-Oxocholest-4-en-26-oate + 6 Oxidized [2Fe-2S] ferredoxin + 4 H2O (R11361, EC 1.14.15.28). Catalysed by cholest-4-en-3-one 26-monooxygenase: cyp142 (Rv3518c).
(25R)-3-Oxocholest-4-en-26-oate <=> (25R)-3-Oxocholest-4-en-26-oyl-CoA. (25R)-3-Oxocholest-4-en-26-oate + ATP + CoA <=> (25R)-3-Oxocholest-4-en-26-oyl-CoA + AMP + Diphosphate (R13461, EC 6.2.1.42). Catalysed by 3-oxocholest-4-en-26-oate---CoA ligase: fadD19.
Pyridoxamine <=> Pyridoxal. Pyridoxamine + H2O + Oxygen <=> Pyridoxal + Ammonia + Hydrogen peroxide (R01710, EC 1.4.3.5). Catalysed by pyridoxamine 5'-phosphate oxidase: pdxH (Rv2607).
Pyridoxine <=> Pyridoxal. Pyridoxine + Oxygen <=> Pyridoxal + Hydrogen peroxide (R01711, EC 1.4.3.5). Catalysed by pyridoxamine 5'-phosphate oxidase: pdxH.
L-Homoserine <=> O-Phospho-L-homoserine. ATP + L-Homoserine <=> ADP + O-Phospho-L-homoserine (R01771, EC 2.7.1.39). Catalysed by homoserine kinase: thrB (Rv1296).
O-Phospho-L-homoserine <=> L-Threonine. O-Phospho-L-homoserine + H2O <=> L-Threonine + Orthophosphate (R01466, EC 4.2.3.1). Catalysed by threonine synthase: thrC (Rv1295).
L-Homoserine <=> L-Aspartate 4-semialdehyde. L-Homoserine + NAD+ <=> L-Aspartate 4-semialdehyde + NADH + H+ (R01773, EC 1.1.1.3). Catalysed by homoserine dehydrogenase: thrA (Rv1294).
L-Homoserine <=> L-Aspartate 4-semialdehyde. L-Homoserine + NADP+ <=> L-Aspartate 4-semialdehyde + NADPH + H+ (R01775, EC 1.1.1.3). Catalysed by homoserine dehydrogenase: thrA.
L-Homoserine <=> O-Succinyl-L-homoserine. Succinyl-CoA + L-Homoserine <=> CoA + O-Succinyl-L-homoserine (R01777, EC 2.3.1.46). Catalysed by homoserine O-acetyltransferase/O-succinyltransferase: metA (Rv3341).
Androstenedione <=> Androsta-1,4-diene-3,17-dione. Androstenedione + Acceptor <=> Androsta-1,4-diene-3,17-dione + Reduced acceptor (R09884, EC 1.3.99.4). Catalysed by 3-oxosteroid 1-dehydrogenase: kstD (Rv3537).
Androsta-1,4-diene-3,17-dione <=> 9alpha-Hydroxyandrosta-1,4-diene-3,17-dione. Androsta-1,4-diene-3,17-dione + 2 Reduced ferredoxin + 2 H+ + Oxygen <=> 9alpha-Hydroxyandrosta-1,4-diene-3,17-dione + 2 Oxidized ferredoxin + H2O (R09860, EC 1.14.15.30). Catalysed by 3-ketosteroid 9alpha-monooxygenase subunit A: kshA (Rv3526); 3-ketosteroid 9alpha-monooxygenase subunit B: kshB (Rv3571).
3-Hydroxy-9,10-secoandrosta-1,3,5(10)-triene-9,17-dione <=> 3,4-Dihydroxy-9,10-secoandrosta-1,3,5(10)-triene-9,17-dione. 3-Hydroxy-9,10-secoandrosta-1,3,5(10)-triene-9,17-dione + Reduced FMN + Oxygen <=> 3,4-Dihydroxy-9,10-secoandrosta-1,3,5(10)-triene-9,17-dione + FMN + H2O (R09819, EC 1.14.14.12). Catalysed by 3-hydroxy-9,10-secoandrosta-1,3,5(10)-triene-9,17-dione monooxygenase: hsaA (Rv3570c).
3,4-Dihydroxy-9,10-secoandrosta-1,3,5(10)-triene-9,17-dione <=> 3-Hydroxy-5,9,17-trioxo-4,5:9,10-disecoandrosta-1(10),2-dien-4-oate. 3,4-Dihydroxy-9,10-secoandrosta-1,3,5(10)-triene-9,17-dione + Oxygen <=> 3-Hydroxy-5,9,17-trioxo-4,5:9,10-disecoandrosta-1(10),2-dien-4-oate (R04597, EC 1.13.11.25). Catalysed by 3,4-dihydroxy-9,10-secoandrosta-1,3,5(10)-triene-9,17-dione 4,5-dioxygenase: hsaC (Rv3568c).
Links 3-Hydroxy-5,9,17-trioxo-4,5:9,10-disecoandrosta-1(10),2-dien-4-oate and 3-[(3aS,4S,7aS)-7a-Methyl-1,5-dioxo-octahydro-1H-inden-4-yl]propanoate. 3-Hydroxy-5,9,17-trioxo-4,5:9,10-disecoandrosta-1(10),2-dien-4-oate + H2O <=> 3-[(3aS,4S,7aS)-7a-Methyl-1,5-dioxo-octahydro-1H-inden-4-yl]propanoate + (2Z,4Z)-2-Hydroxyhexa-2,4-dienoate (R09883, EC 3.7.1.17). Catalysed by 4,5:9,10-diseco-3-hydroxy-5,9,17-trioxoandrosta-1(10),2-diene-4-oate hydrolase: hsaD (Rv3569c).
3-[(3aS,4S,7aS)-7a-Methyl-1,5-dioxo-octahydro-1H-inden-4-yl]propanoate <=> 3-[(3aS,4S,7aS)-7a-Methyl-1,5-dioxo-octahydro-1H-inden-4-yl]propanoyl-CoA. ATP + 3-[(3aS,4S,7aS)-7a-Methyl-1,5-dioxo-octahydro-1H-inden-4-yl]propanoate + CoA <=> AMP + Diphosphate + 3-[(3aS,4S,7aS)-7a-Methyl-1,5-dioxo-octahydro-1H-inden-4-yl]propanoyl-CoA (R10769, EC 6.2.1.41). Catalysed by HIP---CoA ligase: fadD3 (Rv3561).
3-[(3aS,4S,7aS)-7a-Methyl-1,5-dioxo-octahydro-1H-inden-4-yl]propanoyl-CoA <=> 3-[(3aS,4S,5R,7aS)-5-Hydroxy-7a-methyl-1-oxooctahydro-1H-inden-4-yl]propanoyl-CoA (R13475, EC 1.1.-.-). Catalysed by hydroxylacyl dehydrogenase: Rv3559c.
N-Succinyl-LL-2,6-diaminoheptanedioate <=> LL-2,6-Diaminoheptanedioate. N-Succinyl-LL-2,6-diaminoheptanedioate + H2O <=> Succinate + LL-2,6-Diaminoheptanedioate (R02734, EC 3.5.1.18). Catalysed by succinyl-diaminopimelate desuccinylase: dapE (Rv1202).
LL-2,6-Diaminoheptanedioate <=> meso-2,6-Diaminoheptanedioate (R02735, EC 5.1.1.7). Catalysed by diaminopimelate epimerase: dapF (Rv2726c).
meso-2,6-Diaminoheptanedioate <=> L-Lysine. meso-2,6-Diaminoheptanedioate <=> L-Lysine + CO2 (R00451, EC 4.1.1.20). Catalysed by diaminopimelate decarboxylase: lysA (Rv1293).
L-Fuculose 1-phosphate <=> (S)-Lactaldehyde + Glycerone phosphate. L-Fuculose 1-phosphate <=> Glycerone phosphate + (S)-Lactaldehyde (R02262, EC 4.1.2.17). Catalysed by L-fuculose-phosphate aldolase: fucA (Rv0727c).
2-Carboxy-2,5-dihydro-5-oxofuran-2-acetate <=> 2-Oxo-2,3-dihydrofuran-5-acetate. 2-Carboxy-2,5-dihydro-5-oxofuran-2-acetate <=> 2-Oxo-2,3-dihydrofuran-5-acetate + CO2 (R03470, EC 4.1.1.44). Catalysed by 4-carboxymuconolactone decarboxylase: Rv0771.
D-Allose 6-phosphate <=> D-Allulose 6-phosphate (R09030, EC 5.3.1.6). Catalysed by ribose 5-phosphate isomerase B: rpiB.
7-Methyl-3-oxo-6-octenoyl-CoA <=> 5-Methylhex-4-enoyl-CoA + Acetyl-CoA. 7-Methyl-3-oxo-6-octenoyl-CoA + CoA <=> 5-Methylhex-4-enoyl-CoA + Acetyl-CoA (R08091, EC 2.3.1.16). Catalysed by acetyl-CoA acyltransferase: fadA5, fadA6, ltp1.
(2E)-5-Methylhexa-2,4-dienoyl-CoA <=> 3-Hydroxy-5-methylhex-4-enoyl-CoA. (2E)-5-Methylhexa-2,4-dienoyl-CoA + H2O <=> 3-Hydroxy-5-methylhex-4-enoyl-CoA (R08093, EC 4.2.1.17). Catalysed by enoyl-CoA hydratase: echA8, echA12, echA14, echA17; 3-hydroxyacyl-CoA dehydrogenase / enoyl-CoA hydratase / 3-hydroxybutyryl-CoA epimerase: fadB.
3-Hydroxy-5-methylhex-4-enoyl-CoA <=> 5-Methyl-3-oxo-4-hexenoyl-CoA. 3-Hydroxy-5-methylhex-4-enoyl-CoA + NAD+ <=> 5-Methyl-3-oxo-4-hexenoyl-CoA + NADH + H+ (R08094, EC 1.1.1.35). Catalysed by 3-hydroxyacyl-CoA dehydrogenase / enoyl-CoA hydratase / 3-hydroxybutyryl-CoA epimerase: fadB.
5-Methyl-3-oxo-4-hexenoyl-CoA <=> 3-Methylcrotonyl-CoA. 5-Methyl-3-oxo-4-hexenoyl-CoA + CoA <=> 3-Methylcrotonyl-CoA + Acetyl-CoA (R08095, EC 2.3.1.16). Catalysed by acetyl-CoA acyltransferase: fadA5, fadA6, ltp1.
O-Phospho-L-serine <=> 3-Phosphonooxypyruvate. O-Phospho-L-serine + 2-Oxoglutarate <=> 3-Phosphonooxypyruvate + L-Glutamate (R04173, EC 2.6.1.52). Catalysed by phosphoserine aminotransferase: serC (Rv0884c).
2,3,4,5-Tetrahydrodipicolinate <=> (2S,4S)-4-Hydroxy-2,3,4,5-tetrahydrodipicolinate. 2,3,4,5-Tetrahydrodipicolinate + NAD+ + H2O <=> (2S,4S)-4-Hydroxy-2,3,4,5-tetrahydrodipicolinate + NADH + H+ (R04198, EC 1.17.1.8). Catalysed by 4-hydroxy-tetrahydrodipicolinate reductase: dapB (Rv2773c).
2,3,4,5-Tetrahydrodipicolinate <=> (2S,4S)-4-Hydroxy-2,3,4,5-tetrahydrodipicolinate. 2,3,4,5-Tetrahydrodipicolinate + NADP+ + H2O <=> (2S,4S)-4-Hydroxy-2,3,4,5-tetrahydrodipicolinate + NADPH + H+ (R04199, EC 1.17.1.8). Catalysed by 4-hydroxy-tetrahydrodipicolinate reductase: dapB.
Protoanemonin <=> cis-Acetylacrylate. Protoanemonin + H2O <=> cis-Acetylacrylate (R05510, EC 3.1.1.45). Catalysed by carboxymethylenebutenolidase: Rv2054, Rv2765.
2,3,4,5-Tetrahydrodipicolinate <=> N-Succinyl-2-L-amino-6-oxoheptanedioate. Succinyl-CoA + 2,3,4,5-Tetrahydrodipicolinate + H2O <=> CoA + N-Succinyl-2-L-amino-6-oxoheptanedioate (R04365, EC 2.3.1.117). Catalysed by 2,3,4,5-tetrahydropyridine-2,6-dicarboxylate N-succinyltransferase: dapD (Rv1201c).
N-Succinyl-LL-2,6-diaminoheptanedioate <=> N-Succinyl-2-L-amino-6-oxoheptanedioate. N-Succinyl-LL-2,6-diaminoheptanedioate + 2-Oxoglutarate <=> N-Succinyl-2-L-amino-6-oxoheptanedioate + L-Glutamate (R04475, EC 2.6.1.17). Catalysed by acetylornithine/N-succinyldiaminopimelate aminotransferase: argD (Rv1655); N-succinyldiaminopimelate aminotransferase: dapC (Rv0858c).
cis-4-Carboxymethylenebut-2-en-4-olide <=> 2-Maleylacetate. cis-4-Carboxymethylenebut-2-en-4-olide + H2O <=> 2-Maleylacetate (R03893, EC 3.1.1.45). Catalysed by carboxymethylenebutenolidase: Rv2054, Rv2765.
1,2-Dichloroethane <=> 2-Chloroethanol. 1,2-Dichloroethane + H2O <=> 2-Chloroethanol + Hydrochloric acid (R05284, EC 3.8.1.5). Catalysed by haloalkane dehalogenase: Rv1833c, Rv2296, dhaA (Rv2579).
Chloroacetaldehyde <=> Chloroacetic acid. Chloroacetaldehyde + NAD+ + H2O <=> Chloroacetic acid + NADH + H+ (R05286, EC 1.2.1.3). Catalysed by aldehyde dehydrogenase (NAD+): Rv0147, Rv0223c, aldA.
trans-1,3-Dichloropropene <=> trans-3-Chloro-2-propene-1-ol. trans-1,3-Dichloropropene + H2O <=> trans-3-Chloro-2-propene-1-ol + Hydrochloric acid (R05367, EC 3.8.1.5). Catalysed by haloalkane dehalogenase: Rv1833c, Rv2296, dhaA.
trans-3-Chloro-2-propene-1-ol <=> trans-3-Chloroallyl aldehyde. trans-3-Chloro-2-propene-1-ol + NAD+ <=> trans-3-Chloroallyl aldehyde + NADH + H+ (R05233, EC 1.1.1.1). Catalysed by alcohol dehydrogenase: adhE1, adh; S-(hydroxymethyl)glutathione dehydrogenase / alcohol dehydrogenase: adhB; alcohol dehydrogenase, propanol-preferring: adhA.
trans-3-Chloroallyl aldehyde <=> trans-3-Chloroacrylic acid. trans-3-Chloroallyl aldehyde + H2O <=> trans-3-Chloroacrylic acid + 2 H+ (R05237, EC 1.2.1.3). Catalysed by aldehyde dehydrogenase (NAD+): Rv0147, Rv0223c, aldA.
cis-1,3-Dichloropropene <=> cis-3-Chloro-2-propene-1-ol. cis-1,3-Dichloropropene + H2O <=> cis-3-Chloro-2-propene-1-ol + Hydrochloric acid (R05368, EC 3.8.1.5). Catalysed by haloalkane dehalogenase: Rv1833c, Rv2296, dhaA.
cis-3-Chloro-2-propene-1-ol <=> cis-3-Chloroallyl aldehyde. cis-3-Chloro-2-propene-1-ol + NAD+ <=> cis-3-Chloroallyl aldehyde + NADH + H+ (R05234, EC 1.1.1.1). Catalysed by alcohol dehydrogenase: adhE1, adh; S-(hydroxymethyl)glutathione dehydrogenase / alcohol dehydrogenase: adhB; alcohol dehydrogenase, propanol-preferring: adhA.
cis-3-Chloroallyl aldehyde <=> cis-3-Chloroacrylic acid. cis-3-Chloroallyl aldehyde + H2O <=> cis-3-Chloroacrylic acid + 2 H+ (R05238, EC 1.2.1.3). Catalysed by aldehyde dehydrogenase (NAD+): Rv0147, Rv0223c, aldA.
1,3,4,6-Tetrachloro-1,4-cyclohexadiene <=> 2,4,5-Trichloro-2,5-cyclohexadiene-1-ol. 1,3,4,6-Tetrachloro-1,4-cyclohexadiene + H2O <=> 2,4,5-Trichloro-2,5-cyclohexadiene-1-ol + Hydrochloric acid (R05369, EC 3.8.1.5). Catalysed by haloalkane dehalogenase: Rv1833c, Rv2296, dhaA.
2,4,5-Trichloro-2,5-cyclohexadiene-1-ol <=> 2,5-Dichloro-2,5-cyclohexadiene-1,4-diol. 2,4,5-Trichloro-2,5-cyclohexadiene-1-ol + H2O <=> 2,5-Dichloro-2,5-cyclohexadiene-1,4-diol + Hydrochloric acid (R05370, EC 3.8.1.5). Catalysed by haloalkane dehalogenase: Rv1833c, Rv2296, dhaA.
Hydroxylaminobenzene <=> 2-Aminophenol. 2-Aminophenol <=> Hydroxylaminobenzene (R05383, EC 5.4.4.1). Catalysed by (hydroxyamino)benzene mutase: hab (Rv3078).
Benzoylacetyl-CoA <=> Benzoyl-CoA. Benzoylacetyl-CoA + CoA <=> Benzoyl-CoA + Acetyl-CoA (R05506, EC 2.3.1.16). Catalysed by acetyl-CoA acyltransferase: fadA5, fadA6, ltp1.
Phenylpropanoate <=> cis-3-(Carboxy-ethyl)-3,5-cyclo-hexadiene-1,2-diol. Phenylpropanoate + Oxygen + NADH + H+ <=> cis-3-(Carboxy-ethyl)-3,5-cyclo-hexadiene-1,2-diol + NAD+ (R06782, EC 1.14.12.19). Catalysed by 3-phenylpropionate/trans-cinnamate dioxygenase ferredoxin reductase component: Rv1869c.
cis-2-Chloro-4-carboxymethylenebut-2-en-1,4-olide <=> 2-Chloromaleylacetate. cis-2-Chloro-4-carboxymethylenebut-2-en-1,4-olide + H2O <=> 2-Chloromaleylacetate (R05511, EC 3.1.1.45). Catalysed by carboxymethylenebutenolidase: Rv2054, Rv2765.
trans-4-Carboxymethylenebut-2-en-4-olide <=> 2-Maleylacetate. trans-4-Carboxymethylenebut-2-en-4-olide + H2O <=> 2-Maleylacetate (R06838, EC 3.1.1.45). Catalysed by carboxymethylenebutenolidase: Rv2054, Rv2765.
(R)-Limonene <=> Limonene-1,2-epoxide. (R)-Limonene + NADH + Oxygen + H+ <=> Limonene-1,2-epoxide + NAD+ + H2O (R06398, EC 1.14.13.107). Catalysed by limonene 1,2-monooxygenase: Rv3618.
Limonene-1,2-epoxide <=> Limonene-1,2-diol. Limonene-1,2-epoxide + H2O <=> Limonene-1,2-diol (R05784, EC 3.3.2.8). Catalysed by limonene-1,2-epoxide hydrolase: ephG (Rv2740).
2,5-Dichloro-carboxymethylenebut-2-en-4-olide <=> 2,5-Dichloro-4-oxohex-2-enedioate. 2,5-Dichloro-carboxymethylenebut-2-en-4-olide + H2O <=> 2,5-Dichloro-4-oxohex-2-enedioate (R06835, EC 3.1.1.45). Catalysed by carboxymethylenebutenolidase: Rv2054, Rv2765.
1-Hydroxymethylnaphthalene <=> 1-Naphthaldehyde. 1-Hydroxymethylnaphthalene + NAD+ <=> 1-Naphthaldehyde + NADH + H+ (R06917, EC 1.1.1.1). Catalysed by alcohol dehydrogenase: adhE1, adh; S-(hydroxymethyl)glutathione dehydrogenase / alcohol dehydrogenase: adhB; alcohol dehydrogenase, propanol-preferring: adhA.
(2-Naphthyl)methanol <=> 2-Naphthaldehyde. (2-Naphthyl)methanol + NAD+ <=> 2-Naphthaldehyde + NADH + H+ (R06927, EC 1.1.1.1). Catalysed by alcohol dehydrogenase: adhE1, adh; S-(hydroxymethyl)glutathione dehydrogenase / alcohol dehydrogenase: adhB; alcohol dehydrogenase, propanol-preferring: adhA.
2-Phenylacetamide <=> Phenylacetic acid. 2-Phenylacetamide + H2O <=> Phenylacetic acid + Ammonia (R02540, EC 3.5.1.4). Catalysed by amidase: amiB2, amiA2, amiC, Rv3175, amiD.
beta-1,2,3,4,5,6-Hexachlorocyclohexane <=> beta-2,3,4,5,6-Pentachlorocyclohexanol. beta-1,2,3,4,5,6-Hexachlorocyclohexane + H2O <=> beta-2,3,4,5,6-Pentachlorocyclohexanol + Hydrochloric acid (R07669, EC 3.8.1.5). Catalysed by haloalkane dehalogenase: Rv1833c, Rv2296, dhaA.
beta-2,3,4,5,6-Pentachlorocyclohexanol <=> beta-2,3,5,6-Tetrachloro-1,4-cyclohexanediol. beta-2,3,4,5,6-Pentachlorocyclohexanol + H2O <=> beta-2,3,5,6-Tetrachloro-1,4-cyclohexanediol + Hydrochloric acid (R07670, EC 3.8.1.5). Catalysed by haloalkane dehalogenase: Rv1833c, Rv2296, dhaA.
Thiobenzamide <=> Thiobenzamide S-oxide. Thiobenzamide + Oxygen + NADPH + H+ <=> Thiobenzamide S-oxide + NADP+ + H2O (R07836, EC 1.14.13.-). Catalysed by monooxygenase: Rv3083, ethA (Rv3854c).
Thiobenzamide S-oxide <=> Thiobenzamide S,S-dioxide. Thiobenzamide S-oxide + NADPH + H+ + Oxygen <=> Thiobenzamide S,S-dioxide + NADP+ + H2O (R07837, EC 1.14.13.-). Catalysed by monooxygenase: Rv3083, ethA.
Benzamide <=> Benzoate. Benzamide + H2O <=> Benzoate + Ammonia (R05590, EC 3.5.1.4). Catalysed by amidase: amiB2, amiA2, amiC, Rv3175, amiD.
2,4-Diamino-6-nitrotoluene <=> 4-Acetamido-2-amino-6-nitrotoluene. 2,4-Diamino-6-nitrotoluene + Acetyl-CoA <=> 4-Acetamido-2-amino-6-nitrotoluene + CoA (R08036, EC 2.3.1.5). Catalysed by arylamine N-acetyltransferase: nat (Rv3566c).
Links (R)-(+)-Citronellal and Citronellate. (R)-(+)-Citronellal + NAD+ + H2O <=> Citronellate + NADH + H+ (R08087, EC 1.2.1.-). Catalysed by citronellol/citronellal dehydrogenase: Rv3224.
Links (S)-(-)-Citronellal and Citronellate. (S)-(-)-Citronellal + NAD+ + H2O <=> Citronellate + NADH + H+ (R08096, EC 1.2.1.-). Catalysed by citronellol/citronellal dehydrogenase: Rv3224.
5-Fluoromuconolactone <=> 2-Maleylacetate. 5-Fluoromuconolactone + H2O <=> 2-Maleylacetate + Hydrofluoric acid (R08120, EC 3.1.1.45). Catalysed by carboxymethylenebutenolidase: Rv2054, Rv2765.
4-Fluoromuconolactone <=> 2-Maleylacetate. 4-Fluoromuconolactone + H2O <=> 2-Maleylacetate + Hydrofluoric acid (R08121, EC 3.1.1.45). Catalysed by carboxymethylenebutenolidase: Rv2054, Rv2765.
2,3,5-Trichlorodienelactone <=> 2,3,5-Trichloromaleylacetate. 2,3,5-Trichlorodienelactone + H2O <=> 2,3,5-Trichloromaleylacetate (R09136, EC 3.1.1.45). Catalysed by carboxymethylenebutenolidase: Rv2054, Rv2765.
3-Chloro-2-methyldienelactone <=> 3-Chloro-2-methylmaleylacetate. 3-Chloro-2-methyldienelactone + H2O <=> 3-Chloro-2-methylmaleylacetate (R09220, EC 3.1.1.45). Catalysed by carboxymethylenebutenolidase: Rv2054, Rv2765.
2-Chloro-5-methyl-cis-dienelactone <=> 2-Chloro-5-methylmaleylacetate. 2-Chloro-5-methyl-cis-dienelactone + H2O <=> 2-Chloro-5-methylmaleylacetate (R09222, EC 3.1.1.45). Catalysed by carboxymethylenebutenolidase: Rv2054, Rv2765.
(S)-Limonene <=> (4S)-Limonene-1,2-epoxide. (S)-Limonene + NADH + H+ + Oxygen <=> (4S)-Limonene-1,2-epoxide + NAD+ + H2O (R09385, EC 1.14.13.107). Catalysed by limonene 1,2-monooxygenase: Rv3618.
(4S)-Limonene-1,2-epoxide <=> (1R,2R,4S)-Limonene-1,2-diol. (4S)-Limonene-1,2-epoxide + H2O <=> (1R,2R,4S)-Limonene-1,2-diol (R09387, EC 3.3.2.8). Catalysed by limonene-1,2-epoxide hydrolase: ephG.
(S)-Limonene <=> (4S)-Limonene-1,2-epoxide. (S)-Limonene + NADPH + Oxygen + H+ <=> (4S)-Limonene-1,2-epoxide + NADP+ + H2O (R09389, EC 1.14.13.107). Catalysed by limonene 1,2-monooxygenase: Rv3618.
(R)-Limonene <=> Limonene-1,2-epoxide. (R)-Limonene + NADPH + Oxygen + H+ <=> Limonene-1,2-epoxide + NADP+ + H2O (R09393, EC 1.14.13.107). Catalysed by limonene 1,2-monooxygenase: Rv3618.
Cholesterol <=> Cholest-4-en-3-one. Cholesterol + NAD+ <=> Cholest-4-en-3-one + NADH + H+ (R09920, EC 1.1.1.145, 5.3.3.1). Catalysed by 3beta-hydroxy-Delta5-steroid dehydrogenase / steroid Delta-isomerase: Rv1106c.
5-Androstene-3,17-dione <=> Androstenedione (R09955, EC 5.3.3.1). Catalysed by steroid Delta-isomerase: Rv0760c.
Links beta-Citronellol and (R)-(+)-Citronellal. beta-Citronellol + NAD+ <=> (R)-(+)-Citronellal + NADH + H+ (R10125, EC 1.1.1.-). Catalysed by citronellol/citronellal dehydrogenase: Rv3224.
Links (-)-Citronellol and (S)-(-)-Citronellal. (-)-Citronellol + NAD+ <=> (S)-(-)-Citronellal + NADH + H+ (R10126, EC 1.1.1.-). Catalysed by citronellol/citronellal dehydrogenase: Rv3224.
3,24-Dioxocholest-4-en-26-oyl-CoA <=> 3-Oxochol-4-en-24-oyl-CoA. 3,24-Dioxocholest-4-en-26-oyl-CoA + CoA <=> 3-Oxochol-4-en-24-oyl-CoA + Propanoyl-CoA (R13467, EC 2.3.1.16). Catalysed by acetyl-CoA acyltransferase: fadA5, fadA6, ltp1.
3-Oxochol-4-en-24-oyl-CoA <=> 3-Oxochol-4,22-dien-24-oyl-CoA. 3-Oxochol-4-en-24-oyl-CoA + Acceptor <=> 3-Oxochol-4,22-dien-24-oyl-CoA + Reduced acceptor (R13468, EC 1.3.99.-). Catalysed by 3-oxochol-4-en-24-oyl-CoA dehydrogenase: fadE34 (Rv3573c).
(22S)-Hydroxy-3-oxochol-4-en-24-oyl-CoA <=> 3,22-Dioxochol-4-en-24-oyl-CoA. (22S)-Hydroxy-3-oxochol-4-en-24-oyl-CoA + NAD+ <=> 3,22-Dioxochol-4-en-24-oyl-CoA + NADH + H+ (R13470, EC 1.1.1.-). Catalysed by (22S)-hydroxy-3-oxochol-4-en-24-oyl-CoA dehydrogenase: hsd4A (Rv3502c).
3,22-Dioxochol-4-en-24-oyl-CoA <=> 3-Oxopregnene-20-carboxyl-CoA. 3,22-Dioxochol-4-en-24-oyl-CoA + CoA <=> 3-Oxopregnene-20-carboxyl-CoA + Acetyl-CoA (R13471, EC 2.3.1.16). Catalysed by acetyl-CoA acyltransferase: fadA5, fadA6, ltp1.
3-Oxo-4,17-pregnadiene-20-carboxyl-CoA <=> 17-Hydroxy-3-oxo-4-pregnene-20-carboxyl-CoA. 3-Oxo-4,17-pregnadiene-20-carboxyl-CoA + H2O <=> 17-Hydroxy-3-oxo-4-pregnene-20-carboxyl-CoA (R13473, EC 4.2.1.-). Catalysed by 3-oxo-4,17-pregnadiene-20-carboxyl-CoA hydratase alpha subunit: Rv3542c; 3-oxo-4,17-pregnadiene-20-carboxyl-CoA hydratase beta subunit: Rv3541c.
17-Hydroxy-3-oxo-4-pregnene-20-carboxyl-CoA <=> Androstenedione. 17-Hydroxy-3-oxo-4-pregnene-20-carboxyl-CoA <=> Androstenedione + Propanoyl-CoA (R13474, EC 4.1.3.-). Catalysed by 17-hydroxy-3-oxo-4-pregnene-20-carboxyl-CoA lyase: ltp2 (Rv3540c).
(2E)-3-[(3aS,4S,5R,7aS)-5-Hydroxy-7a-methyl-1-oxooctahydro-1H-inden-4-yl]prop-2-enoyl-CoA <=> 3-[(3aS,4S,5R,7aS)-5-Hydroxy-7a-methyl-1-oxooctahydro-1H-inden-4-yl]-3-hydroxypropanoyl-CoA. (2E)-3-[(3aS,4S,5R,7aS)-5-Hydroxy-7a-methyl-1-oxooctahydro-1H-inden-4-yl]prop-2-enoyl-CoA + H2O <=> 3-[(3aS,4S,5R,7aS)-5-Hydroxy-7a-methyl-1-oxooctahydro-1H-inden-4-yl]-3-hydroxypropanoyl-CoA (R13477, EC 4.2.1.-). Catalysed by enoyl-CoA hydratase: htdZ (Rv0130).
3-[(3aS,4S,5R,7aS)-5-Hydroxy-7a-methyl-1-oxooctahydro-1H-inden-4-yl]-3-oxopropanoyl-CoA <=> (3aS,4S,5R,7aS)-5-Hydroxy-7a-methyl-1-oxooctahydro-1H-indene-4-carboxyl-CoA + Acetyl-CoA. 3-[(3aS,4S,5R,7aS)-5-Hydroxy-7a-methyl-1-oxooctahydro-1H-inden-4-yl]-3-oxopropanoyl-CoA + CoA <=> (3aS,4S,5R,7aS)-5-Hydroxy-7a-methyl-1-oxooctahydro-1H-indene-4-carboxyl-CoA + Acetyl-CoA (R13479, EC 2.3.1.16). Catalysed by acetyl-CoA acyltransferase: fadA5, fadA6, ltp1.
(3aS,4S,5R,7aS)-5-Hydroxy-7a-methyl-1-oxooctahydro-1H-indene-4-carboxyl-CoA <=> (7aS)-7a-Methyl-1,5-dioxo-2,3,5,6,7,7a-hexahydro-1H-indene-4-carboxyl-CoA (R13480). Catalysed by hydroxylacyl dehydrogenase: Rv3559c; acyl-CoA dehydrogenase: Rv3553.
(3R)-2-(2-carboxyethyl)-3-methyl-6-oxocyclohex-1-ene-1-carboxyl-CoA <=> 9-Carboxy-6-methyl-3,7-dioxononanoyl-CoA. (3R)-2-(2-carboxyethyl)-3-methyl-6-oxocyclohex-1-ene-1-carboxyl-CoA + H2O <=> 9-Carboxy-6-methyl-3,7-dioxononanoyl-CoA (R13482, EC 4.1.-.-). Catalysed by COCHEA-CoA hydrolase alpha subunit: Rv3551; COCHEA-CoA hydrolase beta subunit: Rv3552.
9-Carboxy-6-methyl-3,7-dioxononanoyl-CoA <=> 7-Carboxy-4-methyl-5-oxoheptanoyl-CoA. 9-Carboxy-6-methyl-3,7-dioxononanoyl-CoA + CoA <=> 7-Carboxy-4-methyl-5-oxoheptanoyl-CoA + Acetyl-CoA (R13483, EC 2.3.1.16). Catalysed by acetyl-CoA acyltransferase: fadA5, fadA6, ltp1.

Other genes on the map
far (Rv0855): fatty-acid-CoA racemase [K01796; EC 5.1.99.4]
mcr (Rv1143): alpha-methylacyl-CoA racemase [K01796; EC 5.1.99.4]
fadE28 (Rv3544c): acyl-CoA dehydrogenase FadE28 [K22821; EC 1.3.99.-]
fadE29 (Rv3543c): acyl-CoA dehydrogenase FadE29 [K22822; EC 1.3.99.-]
hsd4B (Rv3538): dehydrogenase [K28218; EC 4.2.1.-]
fadE33 (Rv3564): acyl-CoA dehydrogenase FadE33 [K28221; EC 1.3.99.-]
fadE30 (Rv3560c): acyl-CoA dehydrogenase FadE30 [K28222; EC 1.3.99.-]
Rv3548c: 3-hydroxyl acyl-CoA dehydrogenase [K28225; EC 1.1.-.-]
echA20 (Rv3550): enoyl-CoA hydratase EchA20 [K28227; EC 4.1.-.-]
fadE31 (Rv3562): acyl-CoA dehydrogenase FadE31 [K28230; EC 1.3.99.-]
fadE32 (Rv3563): acyl-CoA dehydrogenase FadE32 [K28231; EC 1.3.99.-]
echA13 (Rv1935c): enoyl-CoA hydratase EchA13 [K28232; EC 4.2.1.-]

This pathway is Microbial metabolism in diverse environments - Mycobacterium tuberculosis H37Rv.
KEGG pathway mtu01120

Modules complete in this genome
Pentose phosphate pathway (Pentose phosphate cycle) (M00004)
Pentose phosphate pathway, oxidative phase, glucose-6P => ribulose-5P (M00006)
Pentose phosphate pathway, non-oxidative phase, fructose-6P => ribose-5P (M00007)
Assimilatory sulfate reduction, sulfate => H2S (M00176)
Dissimilatory nitrate reduction, nitrate => ammonia (M00530)
Phosphate acetyltransferase-acetate kinase pathway, acetyl-CoA => acetate (M00579)
Methylcitrate cycle (M00982)

Related pathways
Glycolysis / Gluconeogenesis; Citrate cycle (TCA cycle); Pentose phosphate pathway; Pentose and glucuronate interconversions; Fructose and mannose metabolism; Ascorbate and aldarate metabolism; Purine metabolism; Glycine, serine and threonine metabolism; Lysine biosynthesis; Lysine degradation; Tyrosine metabolism; Phenylalanine metabolism; Chlorocyclohexane and chlorobenzene degradation; Benzoate degradation; Fluorobenzoate degradation; Inositol phosphate metabolism; Pyruvate metabolism; Dioxin degradation; Xylene degradation; Toluene degradation; Chloroalkane and chloroalkene degradation; Naphthalene degradation; Aminobenzoate degradation; Glyoxylate and dicarboxylate metabolism; Styrene degradation; Methane metabolism; Carbon fixation by Calvin cycle; Other carbon fixation pathways; Vitamin B6 metabolism; Nicotinate and nicotinamide metabolism; Limonene degradation; Pinene, camphor and geraniol degradation; Nitrogen metabolism; Sulfur metabolism; Caprolactam degradation; Steroid degradation
